AGORA2 Streptococcus pneumoniae 6963 05, a genome-scale metabolic model of Streptococcus pneumoniae 6963 05: subsystems with one or two reactions

Benzoate degradation
- 2-Hydroxymuconate <=> 4-Oxalocrotonate in the cytosol. 4-oxalocrotonate tautomerase (EC 5.3.2.6), encoded by SPAR124_RS07915.

Butanoate metabolism
- (S)-2-Acetolactate + proton => (R)-Acetoin + Carbon dioxide in the cytosol. acetolactate decarboxylase (EC 4.1.1.5), encoded by SPAR124_RS09420.
- (R)-Acetoin + Coenzyme A + Nicotinamide adenine dinucleotide <=> Acetaldehyde + Acetyl-CoA + proton + Nicotinamide adenine dinucleotide - reduced in the cytosol. acetoin dehydrogenase complex (EC 2.3.1.190), encoded by SPAR124_RS08495 and SPAR124_RS08485 and SPAR124_RS08500 and SPAR124_RS08490.

Fatty acid oxidation
- acyl carrier protein + Acetyl-CoA <=> Acetyl-ACP + Coenzyme A in the cytosol. Acetyl Coenzyme A Acp Transacylase (EC 2.3.1.38), encoded by SPAR124_RS05155 and SPAR124_RS05130.
- acyl carrier protein + Malonyl-CoA <=> Coenzyme A + Malonyl-[acyl-carrier protein] in the cytosol. Malonyl Coenzyme A-Acp Transacylase (EC 2.3.1.85), encoded by SPAR124_RS05145.

Ascorbate and aldarate metabolism
- L-ascorbate-6-phosphate + Water => 3-keto-L-gulonate-6-phosphate + proton in the cytosol. L-ascorbate 6-phosphate lactonase (EC 3.1.1.-), encoded by SPAR124_RS12655.

Biotin metabolism
- Holocarboxylase (biotin covalent bound to Lys residue of apoC) + ATP + Bicarbonate => ADP + Carboxybiotin-carboxyl-carrier protein + proton + hydrogenphosphate in the cytosol. biotin-carboxyl-carrier-protein:carbon-dioxide ligase (ADP-forming), encoded by SPAR124_RS05170 and SPAR124_RS11860 and unknown gene and SPAR124_RS05160.

Citric acid cycle
- 2-Demethylmenaquinol 8 + Fumarate => 2-Demethylmenaquinone 8 + Succinate in the cytosol. fumarate reductase (EC 1.3.99.1), no gene assigned.
- Fumarate + Ubiquinol-8 => Ubiquinone-8 + Succinate in the cytosol. fumarate reductase (EC 1.3.99.1), no gene assigned.

Nucleotide sugar metabolism
- dTTP + D-Glucose 1-phosphate + proton => dTDP-glucose(2-) + Diphosphate in the cytosol. Glucose-1-Phosphate Thymidylyltransferase (EC 2.7.7.24), encoded by SPAR124_RS04845.
- dTDP-glucose(2-) => dTDP-4-dehydro-6-deoxy-alpha-D-glucose(2-) + Water in the cytosol. DTDPglucose 4, 6-Dehydratase (EC 4.2.1.46), encoded by SPAR124_RS04855.

Lipopolysaccharide biosynthesis
- hydrogenphosphate + Sucrose <=> D-Fructose + D-Glucose 1-phosphate in the cytosol. Glucosyltransferase IV, reversible (EC 2.4.1.-), encoded by SPAR124_RS11825.
- dTDP-4-dehydro-6-deoxy-L-mannose(2-) + proton + Nicotinamide adenine dinucleotide phosphate - reduced <=> dTDP-L-rhamnose + Nicotinamide adenine dinucleotide phosphate in the cytosol. dTDP-4-dehydrorhamnose reductase, reversible (EC 1.1.1.133), encoded by SPAR124_RS04860.

tRNA Charging
- L-Glutamyl-tRNA(Glu) + proton + Nicotinamide adenine dinucleotide phosphate - reduced => L-Glutamate 1-semialdehyde + Nicotinamide adenine dinucleotide phosphate + tRNA (Glu) in the cytosol. glutamyl-tRNA reductase (EC 1.2.1.70), no gene assigned.
- ATP + L-glutamate + tRNA (Glu) => AMP + L-Glutamyl-tRNA(Glu) + Diphosphate in the cytosol. Glutamyl-tRNA synthetase (EC 6.1.1.17), encoded by SPAR124_RS12950.

Miscellaneous
- Carbon dioxide + Water <=> proton + Bicarbonate in the cytosol. Carboxylic Acid Dissociation (EC 4.2.1.1), encoded by SPAR124_RS03430.

Biosynthesis of siderophore group nonribosomal peptides
- Water + Isochorismate => 2,3-Dihydro-2,3-dihydroxybenzoate + Pyruvate in the cytosol. isochorismatase (EC 3.3.2.1), encoded by SPAR124_RS11070.

Glyoxylate and dicarboxylate metabolism
- 2-phosphonatoglycolate(3-) + Water => glycolate + hydrogenphosphate in the cytosol. Phosphoglycolate Phosphatase (EC 3.1.3.18), encoded by SPAR124_RS03825.

Oxidative phosphorylation
- Water + Diphosphate => proton + 2 hydrogenphosphate in the cytosol. Inorganic Diphosphatase (EC 3.6.1.1), encoded by SPAR124_RS10070.

Lipoate metabolism
- ATP + Lipoate <=> lipoyl-AMP(1-) + Diphosphate in the cytosol. RE1944 (EC 2.3.1.65), encoded by SPAR124_RS08480.

ROS detoxification
- 2 proton + 2 superoxide => Hydrogen peroxide + O2 in the cytosol. Superoxide Dismutase (EC 1.15.1.1), encoded by SPAR124_RS06675.
- Hydrogen peroxide + Reduced thioredoxin => 2 Water + Oxidized thioredoxin in the cytosol. hydrogen peroxide reductase (thioredoxin) (EC 1.11.1.7), encoded by SPAR124_RS11250.

Others
- Water + Peptide-L-methionine + Oxidized thioredoxin <=> Peptide-L-methionine (R)-S-oxide + Reduced thioredoxin in the cytosol. Peptide-methionine thioredoxin-disulfide S-oxidoreductase, encoded by SPAR124_RS06200 or SPAR124_RS09265.

Sulfur metabolism
- proton + Nicotinamide adenine dinucleotide phosphate - reduced + Oxidized thioredoxin <=> Nicotinamide adenine dinucleotide phosphate + Reduced thioredoxin in the cytosol. Thioredoxin reductase (EC 1.8.1.9), encoded by SPAR124_RS10235 or SPAR124_RS09705.

Methane metabolism
- formaldehyde + D-xylulose 5-phosphate(2-) <=> glycerone + Glyceraldehyde 3-phosphate in the cytosol. D-Xylulose-5-phosphate:formaldehyde glycolaldehydetransferase, no gene assigned.

Unassigned
- ATP + D-glycerate => 3-Phospho-D-glycerate + ADP + proton in the cytosol. ATP:(R)-Glycerate 3-Phosphotransferase Ec:2.7.1.31, encoded by SPAR124_RS05775 or SPAR124_RS08410 or SPAR124_RS11125.